Cardiolipin Biosynthesis CL(a-13:0/i-13:0/a-13:0/i-21:0) (SMP0045611, PW046517)

Organism: Homo sapiens
Category: Disease

Description:
Cardiolipin (CL) is an important component of the inner mitochondrial membrane where it constitutes about 20% of the total lipid composition. It is essential for the optimal function of numerous enzymes that are involved in mitochondrial energy metabolism. (Wikipedia) Cardiolipin biosynthesis occurs mainly in the mitochondria, but there also exists an alternative synthesis route for CDP-diacylglycerol that takes place in the endoplasmic reticulum. This second route may supplement this pathway. All membrane-localized enzymes are coloured dark green in the image. First, dihydroxyacetone phosphate (or glycerone phosphate) from glycolysis is used by the cytosolic enzyme glycerol-3-phosphate dehydrogenase [NAD(+)] to synthesize sn-glycerol 3-phosphate. Second, the mitochondrial outer membrane enzyme glycerol-3-phosphate acyltransferase esterifies an acyl-group to the sn-1 position of sn-glycerol 3-phosphate to form 1-acyl-sn-glycerol 3-phosphate (lysophosphatidic acid or LPA). Third, the enzyme 1-acyl-sn-glycerol-3-phosphate acyltransferase converts LPA into phosphatidic acid (PA or 1,2-diacyl-sn-glycerol 3-phosphate) by esterifying an acyl-group to the sn-2 position of the glycerol backbone. PA is then transferred to the inner mitochondrial membrane to continue cardiolipin synthesis. Fourth, magnesium-dependent phosphatidate cytidylyltransferase catalyzes the conversion of PA into CDP-diacylglycerol. Fifth, CDP-diacylglycerol--glycerol-3-phosphate 3-phosphatidyltransferase synthesizes phosphatidylglycerophosphate (PGP). Sixth, phosphatidylglycerophosphatase and protein-tyrosine phosphatase dephosphorylates PGP to form phosphatidylglycerol (PG). Last, cardiolipin synthase catalyzes the synthesis of cardiolipin by transferring a phosphatidyl group from a second CDP-diacylglycerol to PG. It requires a divalent metal cation cofactor. Newly synthesized cardiolipins undergo remodeling, a process carried out by the enzyme tafazzin. A mutated tafazzin gene disrupts this post-synthetic remodeling and causes Barth syndrome (BTHS), an X-linked human disease (PMID: 16973164). BTHS patients seem to lack acyl specificity and consequently, many potential cardiolipin species can exist (PMID: 16226238).

Reactions:
1. NADH + Dihydroxyacetone phosphate + Hydrogen Ion => NAD + Glycerol 3-phosphate; enzyme: Glycerol-3-phosphate dehydrogenase [NAD(+)], cytoplasmic (GPD1)
2. Anteisotridecanoyl-CoA + Glycerol 3-phosphate => Coenzyme A + LPA(a-13:0/0:0); enzyme: Glycerol-3-phosphate acyltransferase 1, mitochondrial (GPAM)
3. LPA(a-13:0/0:0) + Isotridecanoyl-CoA => Coenzyme A + PA(a-13:0/i-13:0); enzyme: 1-acyl-sn-glycerol-3-phosphate acyltransferase epsilon (AGPAT5)
4. Cytidine triphosphate + PA(a-13:0/i-13:0) => CDP-DG(a-13:0/i-13:0) + Pyrophosphate; enzyme: Phosphatidate cytidylyltransferase 2 (CDS2); EC 2.7.7.41
5. CDP-DG(a-13:0/i-13:0) + Glycerol 3-phosphate => Cytidine monophosphate + PGP(a-13:0/i-13:0); enzyme: CDP-diacylglycerol--glycerol-3-phosphate 3-phosphatidyltransferase, mitochondrial (PGS1); EC 2.7.8.5
6. PGP(a-13:0/i-13:0) + Water => PG(a-13:0/i-13:0) + Phosphate; enzyme: Phosphatidylglycerophosphatase and protein-tyrosine phosphatase 1 (PTPMT1)
7. CDP-DG(a-13:0/i-21:0) + PG(a-13:0/i-13:0) => Cytidine monophosphate + CL(a-13:0/i-13:0/a-13:0/i-21:0); enzyme: Cardiolipin synthase (CRLS1)

Linked pathways:
Glycolysis via Dihydroxyacetone phosphate

Proteins:
Phosphatidate cytidylyltransferase 2 (CDS2, O95674); Cardiolipin synthase (CRLS1, Q9UJA2); CDP-diacylglycerol--glycerol-3-phosphate 3-phosphatidyltransferase, mitochondrial (PGS1, Q32NB8); Glycerol-3-phosphate acyltransferase 1, mitochondrial (GPAM, Q9HCL2); Glycerol-3-phosphate dehydrogenase [NAD(+)], cytoplasmic (GPD1, P21695); Phosphatidylglycerophosphatase and protein-tyrosine phosphatase 1 (PTPMT1, Q8WUK0); 1-acyl-sn-glycerol-3-phosphate acyltransferase epsilon (AGPAT5, Q9NUQ2)

Metabolites:
Anteisotridecanoyl-CoA; CDP-DG(a-13:0/i-13:0); CDP-DG(a-13:0/i-21:0); CL(a-13:0/i-13:0/a-13:0/i-21:0); Coenzyme A; Cytidine monophosphate; Cytidine triphosphate; Dihydroxyacetone phosphate; Glycerol 3-phosphate; Hydrogen Ion; Isotridecanoyl-CoA; LPA(a-13:0/0:0); NAD; NADH; PA(a-13:0/i-13:0); PG(a-13:0/i-13:0); PGP(a-13:0/i-13:0); Phosphate; Pyrophosphate; Water

References:
PMID 16678169, PMID 21173190, PMID 22409430, PMID 18238778, PMID 16460752, PMID 24549054, PMID 7772607, PMID 14702039, PMID 17974005